One subsystem of Leuconostoc mesenteroides strain LK-151 (Tjmoutinho/Lactobacillus), a genome-scale metabolic model of Leuconostoc mesenteroides: 7 reactions and 10 genes.
The model file names no subsystems; reactions are grouped by the subsystem or pathway that their identifiers have in BiGG, VMH, KEGG or MetaCyc, so a group may be only a fragment of its pathway.

1. ATP:thiamine diphosphotransferase, EC 2.7.6.2
   ATP + Thiamin <-> AMP + TPP + H+  (cytosol)
   Genes: 1245__SBML_DOT0SBML_DOT__peg_._1808

2. ATP:thiamin-phosphate phosphotransferase, EC 2.7.4.16
   ATP + H+ + Thiamine phosphate <-> ADP + TPP  (cytosol)
   Genes: 1245__SBML_DOT0SBML_DOT__peg_._1618

3. Thiamin hydrolase, EC 3.5.99.2
   H2O + Thiamin -> H+ + Toxopyrimidine + 4-Methyl-5--2-hydroxyethyl-thiazole  (cytosol)
   Genes: 1245__SBML_DOT0SBML_DOT__peg_._1853 or 1245__SBML_DOT0SBML_DOT__peg_._549

4. ATP:4-amino-5-hydroxymethyl-2-methylpyrimidine 5-phosphotransferase, EC 2.7.1.49
   ATP + Toxopyrimidine <-> ADP + H+ + 4-Amino-5-phosphomethyl-2-methylpyrimidine  (cytosol)
   Genes: 1245__SBML_DOT0SBML_DOT__peg_._361 or 1245__SBML_DOT0SBML_DOT__peg_._677

5. ATP:4-amino-2-methyl-5-phosphomethylpyrimidine phosphotransferase, EC 2.7.4.7
   ATP + H+ + 4-Amino-5-phosphomethyl-2-methylpyrimidine <-> ADP + 4-Amino-2-methyl-5-diphosphomethylpyrimidine  (cytosol)
   Genes: 1245__SBML_DOT0SBML_DOT__peg_._361 or 1245__SBML_DOT0SBML_DOT__peg_._677

6. 2-methyl-4-amino-5-hydroxymethylpyrimidine-diphosphate:4-methyl-5-(2-phosphoethyl)-thiazole 2-methyl-4-aminopyridine-5-methenyltransferase, EC 2.5.1.3
   4-Methyl-5--2-phosphoethyl-thiazole + 4-Amino-2-methyl-5-diphosphomethylpyrimidine <-> PPi + Thiamine phosphate  (cytosol)
   Genes: 1245__SBML_DOT0SBML_DOT__peg_._1346 or 1245__SBML_DOT0SBML_DOT__peg_._678

7. ATP:4-methyl-5-(2-hydroxyethyl)-thiazole 2-phosphotransferase, EC 2.7.1.50
   ATP + 4-Methyl-5--2-hydroxyethyl-thiazole <-> ADP + H+ + 4-Methyl-5--2-phosphoethyl-thiazole  (cytosol)
   Genes: 1245__SBML_DOT0SBML_DOT__peg_._1150 or 1245__SBML_DOT0SBML_DOT__peg_._676

Subsystem: Thiamine metabolism